2-Acyl-sn-glycero-3-phosphoglycerol (N-C18:1) metabolism (SMP0702196)

Organism: Vibrio cholerae serotype O1 (strain ATCC 39541 / Classical Ogawa 395 / O395)
Category: Metabolite Pathway / Metabolic
Propagated by homology from SMP0653543

Description:
The metabolism of 1-Acyl-sn-glycero-3-phosphoethanolamine compounds represents a tightly coordinated sequence of biosynthetic and degradative processes that connect lipid metabolism with central carbon pathways such as glycolysis. The pathway typically begins with the formation of glycerol 3-phosphate, generated through the NADPH-dependent reduction of dihydroxyacetone phosphate (DHAP) by glycerol-3-phosphate dehydrogenase, linking the lipid pathway to glycolytic intermediates. This glycerol 3-phosphate then serves as a foundational scaffold for phospholipid biosynthesis. In the first acylation step, glycerol-3-phosphate acyltransferase transfers an acyl group from a corresponding acyl-CoA (such as lauroyl-, myristoyl-, or palmitoyl-CoA) to the sn-1 position, producing a lysophosphatidic acid (LysoPA) species. A second acyl chain, typically unsaturated, is added at the sn-2 position by 1-acylglycerol-3-phosphate O-acyltransferase, forming a fully acylated phosphatidic acid (PA). This PA is then activated by CDP-diglyceride synthetase using cytidine triphosphate (CTP) to yield CDP-diacylglycerol (CDP-DG), a key intermediate in the biosynthesis of phospholipids. Through the action of phosphatidylserine synthase, L-serine is incorporated to form phosphatidylserine (PS), which is subsequently decarboxylated by phosphatidylserine decarboxylase to produce phosphatidylethanolamine (PE). This PE can then undergo N-acylation of its ethanolamine headgroup, catalyzed by phospholipase A1, which transfers an additional acyl group (often saturated) from an acyl-CoA to form 1-Acyl-sn-glycero-3-phosphoethanolamine (N-acyl-PE). At this point, the N-acyl-PE molecule may function as a membrane-associated signaling or structural lipid. However, it can also be routed back into central metabolism. Glycerophosphoryl diester phosphodiesterase hydrolyzes the compound to yield 1-acyl-sn-glycerol 3-phosphate, ethanolamine, and a proton. The liberated ethanolamine is further catabolized by ethanolamine ammonia-lyase, which converts it into acetaldehyde and ammonia. Acetaldehyde is then oxidized by acetaldehyde dehydrogenase in the presence of NAD⁺ and Coenzyme A to form acetyl-CoA, a core metabolic intermediate that feeds directly into the TCA cycle or glycolysis via the acetyl-CoA.